Halo_GEM_v2 (Halo-GEM): Nitrogen Metabolism
Organism: an organism that the file does not name
8 reactions and 11 genes.

- Nitrate [periplasm] + Ubiquinol-8 [cytosol] -> H2O [periplasm] + Nitrite [periplasm] + Ubiquinone-8 [cytosol]. Nitrate reductase (Ubiquinol-8), encoded by TD01GL000882 and b2202_missing and b2203_missing and b2204_missing and b2205_missing. Rhea 29123, 29124; MetaNetX MNXR101987.
- Nitrate [periplasm] + Menaquinol 8 [cytosol] -> H2O [periplasm] + Menaquinone 8 [cytosol] + Nitrite [periplasm]. Nitrate reductase (Menaquinol-8) (periplasm) (EC 1.7.99.4), encoded by TD01GL000882 and b2202_missing and b2203_missing. MetaNetX MNXR101989.
- NADPH + 2 Nitric oxide + 2 O2 -> 2 Nitrate + NADP+ + H+ in the cytosol. Nitric oxide dioxygenase (EC 1.14.12.17), encoded by TD01GL002111. Rhea 19465, 19466; KEGG R05725; MetaNetX MNXR101997.
- NADH + 2 Nitric oxide + 2 O2 -> 2 Nitrate + NAD+ + H+ in the cytosol. Nitric oxide dioxygenase (EC 1.14.12.17), encoded by TD01GL002111. Rhea 19469, 19470; KEGG R05724; MetaNetX MNXR101996.
- NADH + 2 Nitric oxide + H+ -> H2O + NAD+ + Nitrous oxide in the cytosol. NADH:flavorubredoxin oxidoreductase (EC 1.7.1.14), encoded by TD01GL003742 and b2710_missing. Rhea 29607, 29608; KEGG R02492; MetaNetX MNXR101954.
- Allantoate + H2O + 2 H+ -> Ammonium + CO2 + S-ureidoglycine in the cytosol. Allantoate amidinohydrolase, encoded by TD01GL003387.
- H2O + S-ureidoglycine -> Ammonium + (-)-Ureidoglycolate in the cytosol. Ureidoglycine aminohydrolase, encoded by TD01GL003017.
- (-)-Ureidoglycolate + H2O + 2 H+ -> 2 Ammonium + CO2 + Glyoxylate in the cytosol. Ureidoglycolate hydrolase (EC 3.5.1.116, 3.5.3.19), encoded by TD01GL003016. Rhea 19809, 19810; KEGG R00469; MetaNetX MNXR105091.